One subsystem of AGORA2 Escherichia coli KTE51, a genome-scale metabolic model of Escherichia coli KTE51, version 2.01: 34 reactions and 39 genes.

1. 3-hydroxycinnamate hydroxylase, EC 1.14.13.-
   3-hydroxycinnamic acid + H+ + NADH + O2 → 2,3-dihydroxicinnamic acid + H2O + NAD+  (cytosol)
   Genes: A1SA_RS12380
   MetaNetX MNXR156

2. 2,3-dihydroxycinnamate 1,2-dioxygenase, EC 1.13.11.16
   2,3-dihydroxicinnamic acid + O2 → H+ + 2-hydroxy-6-ketononatrienedioate  (cytosol)
   Genes: A1SA_RS12375
   MetaNetX MNXR1547

3. 2-hydroxy-6-ketononotrienedioate hydrolase, EC 3.7.1.14
   H2O + 2-hydroxy-6-ketononatrienedioate → Fumarate + H+ + 2-Oxopent-4-enoate  (cytosol)
   Genes: A1SA_RS12370
   MetaNetX MNXR79300

4. 2-oxopent-4-enoate hydratase, EC 4.2.1.80
   H2O + 2-Oxopent-4-enoate → 4-Hydroxy-2-oxopentanoate  (cytosol)
   Genes: A1SA_RS12365 or WP_000160710.1
   MetaNetX MNXR69594

5. 4-hydroxy-2-oxopentanoate aldolase, EC 4.1.3.39
   4-Hydroxy-2-oxopentanoate → Acetaldehyde + Pyruvate  (cytosol)
   Genes: (WP_001013499.1 or A1SA_RS12355) or (A1SA_RS12355 or WP_001013499.1)
   MetaNetX MNXR2997

6. 3-(3-hydroxy-phenyl)propionate hydroxylase, EC 1.14.13.-
   3-(3-hydroxy-phenyl)propionate + H+ + NADH + O2 → 3-(2,3-Dihydroxyphenyl)propanoate + H2O + NAD+  (cytosol)
   Genes: A1SA_RS12380
   MetaNetX MNXR162

7. 2,3-dihydroxypheylpropionate 1,2-dioxygenase, EC 1.13.11.16
   3-(2,3-Dihydroxyphenyl)propanoate + O2 → H+ + 2-Hydroxy-6-oxonona-2,4-diene-1,9-dioate  (cytosol)
   Genes: A1SA_RS12375
   MetaNetX MNXR75896

8. 2-hydroxy-6-ketonona-2,4-dienedioic acid hydrolase, EC 3.7.1.-
   H2O + 2-Hydroxy-6-oxonona-2,4-diene-1,9-dioate → H+ + 2-Oxopent-4-enoate + Succinate  (cytosol)
   Genes: A1SA_RS12370
   MetaNetX MNXR71753

9. Cinnamate dioxygenase, EC 1.14.12.19, 1.14.12.-
   trans-Cinnamate + H+ + NADH + O2 → cis-3-(3-carboxyethenyl)-3,5-cyclohexadiene-1,2-diol + NAD+  (cytosol)
   Genes: A1SA_RS00260 or A1SA_RS00255
   MetaNetX MNXR1169

10. 2,3-dihydroxycinnamate dehydrogenase, EC 1.3.1.87
   cis-3-(3-carboxyethenyl)-3,5-cyclohexadiene-1,2-diol + NAD+ → 2,3-dihydroxicinnamic acid + H+ + NADH  (cytosol)
   Genes: A1SA_RS00245
   MetaNetX MNXR1546

11. 3-deoxy-D-arabino-heptulosonate 7-phosphate synthetase, EC 4.1.2.15
   D-Erythrose 4-phosphate + H2O + Phosphoenolpyruvate → 2-Dehydro-3-deoxy-D-arabino-heptonate 7-phosphate + phosphate  (cytosol)
   Genes: unknown genes and (A1SA_RS04740 or A1SA_RS23565 or A1SA_RS10630)
   MetaNetX MNXR1486

12. 3-dehydroquinate synthase, EC 4.2.3.4
   2-Dehydro-3-deoxy-D-arabino-heptonate 7-phosphate → 3-Dehydroquinate + phosphate  (cytosol)
   Genes: WP_000439848.1 or A1SA_RS19480
   MetaNetX MNXR1594

13. 3-dehydroquinate dehydratase, irreversible, EC 4.2.1.10
   3-Dehydroquinate → 3-Dehydroshikimate + H2O  (cytosol)
   Genes: A1SA_RS04795
   MetaNetX MNXR55233

14. shikimate dehydrogenase, EC 1.1.1.25
   3-Dehydroshikimate + H+ + NADPH ⇌ NADP+ + Shikimate  (cytosol)
   Genes: A1SA_RS20020 or A1SA_RS04800 or WP_000038461.1 or WP_000451243.1 or WP_000383469.1
   MetaNetX MNXR55917

15. shikimate:NAD+ 3-oxidoreductase
   NAD+ + Shikimate ⇌ 3-Dehydroshikimate + H+ + NADH  (cytosol)
   Genes: WP_000383469.1

16. shikimate kinase, EC 2.7.1.71
   ATP + Shikimate → ADP + H+ + Shikimate 5-phosphate  (cytosol)
   Genes: 1182658.3.4496_1.peg
   MetaNetX MNXR4842

17. 3-phosphoshikimate 1-carboxyvinyltransferase, EC 2.5.1.19
   Phosphoenolpyruvate + Shikimate 5-phosphate ⇌ 5-O-(1-Carboxyvinyl)-3-phosphoshikimate + phosphate  (cytosol)
   Genes: 1182658.3.1622_6.peg
   MetaNetX MNXR4464

18. chorismate synthase, EC 4.2.3.5
   5-O-(1-Carboxyvinyl)-3-phosphoshikimate → chorismate + phosphate  (cytosol)
   Genes: 1182658.3.3302.peg
   MetaNetX MNXR1160

19. chorismate mutase, EC 5.4.99.5
   chorismate → Prephenate  (cytosol)
   Genes: 1182658.3.1072_10.peg or 1182658.3.3604_10_13.peg or 1182658.3.3605_10_23.peg
   MetaNetX MNXR1159

20. L-arogenate aminotransferase
   L-Arogenate + 2-Oxoglutarate ⇌ L-glutamate + Prephenate  (cytosol)
   Genes: A1SA_RS21000 or WP_001301395.1

21. Phenylalanine Transaminase, EC 2.6.1.1, 2.6.1.42, 2.6.1.5, 2.6.1.57, 2.6.1.58, 2.6.1.9
   2-Oxoglutarate + L-phenylalanine ⇌ L-glutamate + keto-phenylpyruvate  (cytosol)
   Genes: 1182658.3.1642_21.peg or 1182658.3.168_16.peg or 1182658.3.2948_20.peg
   Rhea 25155; KEGG R00694; MetaNetX MNXR102631

22. Phenylpyruvate:Oxygen Oxidoreductase (Hydroxylating, Decarboxylating), EC 1.13.11.27
   O2 + keto-phenylpyruvate → 2-Hydroxyphenylacetate + CO2  (cytosol)
   Genes: A1SA_RS15170 or A1SA_RS15170
   Rhea 31110; KEGG R01372; MetaNetX MNXR103126

23. L-arogenate:2-oxoglutarate aminotransferase, EC 2.6.1.57
   L-Arogenate + Oxaloacetate ⇌ L-aspartate + Prephenate  (cytosol)
   Genes: 1182658.3.1642_21.peg or 1182658.3.168_16.peg or 1182658.3.2948_20.peg
   MetaNetX MNXR8691

24. prephenate dehydratase, EC 4.2.1.51
   H+ + Prephenate → CO2 + H2O + keto-phenylpyruvate  (cytosol)
   Genes: 1182658.3.3604_10_13.peg
   MetaNetX MNXR4404

25. L-quinate:NADP+ 3-oxidoreductase
   NADP+ + Quinate ⇌ 3-Dehydroquinate + H+ + NADPH  (cytosol)
   Genes: WP_000383469.1

26. Quinate:NAD+ 5-oxidoreductase
   NAD+ + Quinate ⇌ 3-Dehydroquinate + H+ + NADH  (cytosol)
   Genes: WP_000383469.1

27. Melilotate 3-monooxygenase, EC 1.14.13.4
   H+ + Melilotate + NADH + O2 → 3-(2,3-Dihydroxyphenyl)propanoate + H2O + NAD+  (cytosol)
   Genes: A1SA_RS12380
   MetaNetX MNXR7422

28. L-Phenylalanine Carboxy-Lyase, EC 4.1.1.28, 4.1.1.53
   H+ + L-phenylalanine → CO2 + 2-phenylethanamine  (cytosol)
   Genes: A1SA_RS16665 or WP_001005586.1
   Rhea 19720; KEGG R00699; MetaNetX MNXR102650

29. Phenylpropanoate Dioxygenase, EC 1.14.12.19
   H+ + NADH + O2 + Phenylpropanoate → cis-3-(3-carboxyethyl)-3,5-cyclohexadiene-1,2-diol + NAD+  (cytosol)
   Genes: A1SA_RS00260 or A1SA_RS00255 or (A1SA_RS00240 and A1SA_RS00250)
   MetaNetX MNXR4410

30. 2,3-dihydroxyphenylpropionate dehydrogenase, EC 1.3.1.87
   cis-3-(3-carboxyethyl)-3,5-cyclohexadiene-1,2-diol + NAD+ → 3-(2,3-Dihydroxyphenyl)propanoate + H+ + NADH  (cytosol)
   Genes: A1SA_RS00245
   MetaNetX MNXR1582

31. Phenylacetaldehyde:NAD+ Oxidoreductase Phenylalanine Metabolism Styrene Degradation, EC 1.2.1.5
   H2O + NAD+ + phenylacetaldehyde → 2 H+ + NADH + phenylacetate  (cytosol)
   Genes: A1SA_RS06130
   MetaNetX MNXR652

32. Phenylacetate Coenzyme A Ligase, EC 6.2.1.30
   ATP + CoA + phenylacetate → AMP + phenylacetyl-CoA(4-) + Diphosphate  (cytosol)
   Genes: A1SA_RS06065
   Rhea 20959; KEGG R02539; MetaNetX MNXR102315

33. predicted multicomponent oxygenase/reductase subunit for phenylacetic acid degradation, EC 1.14.13.149
   H2O + O2 + phenylacetyl-CoA(4-) → cis-dihydrodiol derivative of phenylacetyl-CoA  (cytosol)

34. Beta-ketoadipyl-CoA thiolase, EC 2.3.1.16
   CoA + cis-dihydrodiol derivative of phenylacetyl-CoA + H2O → Acetyl-CoA + 3-hydroxyadipyl-CoA  (cytosol)

Genes: A1SA_RS12380, 1182658.3.1072_10.peg, 1182658.3.3604_10_13.peg, 1182658.3.3605_10_23.peg, 1182658.3.3302.peg, A1SA_RS00260, A1SA_RS00255, A1SA_RS04740, A1SA_RS23565, A1SA_RS10630, A1SA_RS00245, A1SA_RS12375, WP_000439848.1, A1SA_RS19480, A1SA_RS04795, A1SA_RS12370, WP_001013499.1, A1SA_RS12355, A1SA_RS21000, WP_001301395.1, 1182658.3.1642_21.peg, 1182658.3.168_16.peg, 1182658.3.2948_20.peg, A1SA_RS12365, WP_000160710.1, A1SA_RS06065, A1SA_RS16665, WP_001005586.1, A1SA_RS15170, A1SA_RS00240, A1SA_RS00250, 1182658.3.1622_6.peg, WP_000383469.1, A1SA_RS20020, A1SA_RS04800, WP_000038461.1, WP_000451243.1, 1182658.3.4496_1.peg, A1SA_RS06130

Subsystem: Phenylalanine metabolism